tricarboxylic acid cycle in Arabidopsis thaliana
Subsystem of Arnold2014_fum2_Cold_Loopless_Cyclic (HAHerrmann/FluxSamplingCol0Fum2), a genome-scale metabolic model of Arabidopsis thaliana. It holds 5 reactions and 16 genes.

1. iCit dehydrogenase (iCitDHNAD_m), EC 1.1.1.41
   Isocitrate + NAD+ -> CO2, carbon dioxide + alpha-Ketoglutarate, 2-Oxoglutarate + NADH  (mitochondrion)
   Genes: (IDH1 or IDH2 or IDH-III) and (IDH-V or IDH-VI)

2. KG dehydrogenase (KGDH_m), EC 1.2.4.2
   H+, proton + alpha-Ketoglutarate, 2-Oxoglutarate + Lipoamide -> Succinyldihydrolipoamide + CO2, carbon dioxide  (mitochondrion)
   Genes: 2*(AT5G65750 or AT3G55410) Closed in the default model.

3. DHL succinyltransferase (DHLST_m), EC 2.3.1.61
   Succinyldihydrolipoamide + CoA -> Dihydrolipoamide + Succinyl-CoA  (mitochondrion)
   Genes: 3*(AT5G55070 or AT4G26910) Closed in the default model.

4. SCA-CoA ligase (SCACoAL_m), EC 6.2.1.5
   ADP + Orthophosphate + Succinyl-CoA -> Succinate + ATP + CoA  (mitochondrion)
   Genes: (AT5G08300 or AT5G23250) and AT2G20420 Closed in the default model.

5. Fum hydratase (FumHA_m), EC 4.2.1.2
   H2O, water + Fumarate -> Malate  (mitochondrion)
   Genes: FUM1 or FUM2

Genes: IDH1, IDH2, IDH-III, IDH-V, IDH-VI, 2*, AT5G65750, AT3G55410, 3*, AT5G55070, AT4G26910, AT5G08300, AT5G23250, AT2G20420, FUM1, FUM2